2702.441 (emmamglass/bacterialvaginosis_interactions), a genome-scale metabolic model of Gardnerella vaginalis: subsystems with one or two reactions
The model file names no subsystems; reactions are grouped by the subsystem or pathway that their identifiers have in BiGG, VMH, KEGG or MetaCyc, so a group may be only a fragment of its pathway.
The model names genes by KEGG entries, such as air:NCTC12972_01135. These are probably homologs, not this organism's own genes.

Glycosphingolipid biosynthesis - ganglio series
- GM2 + H2O ⇌ N-Acetyl-beta-D-galactosamine + GM3 in the cytosol. N-Acetyl-D-galactosaminyl-(N-acetylneuraminyl)-D-galactosyl-D- glucosylceramide N-acetylhexosaminohydrolase (EC 3.2.1.52), encoded by air:NCTC12972_01135 or vig:BKP57_05100 or gdj:Gdia_1396 or acel:acsn021_26320.

phenazine-1-carboxylate biosynthesis
- Chorismate + L-Glutamine ⇌ 2-amino-2-deoxyisochorismic acid + L-Glutamate in the cytosol. (2S)-2-Amino-4-Deoxychorismate:L-Glutamate Aminotransferase (EC 2.6.1.86), encoded by mste:MSTE_00260.

Cyanoamino acid metabolism
- H2O + (R)-Prunasin ⇌ Mandelonitrile + ALPHA-D-GLUCOSE in the cytosol. (R)-Prunasin beta-D-glucohydrolase (EC 3.2.1.118), encoded by now:GBF35_11770 or noa:BKM31_32915.
- (R)-Prunasin + ALPHA-D-GLUCOSE ⇌ (R)-Amygdalin + H2O in the cytosol. amygdalin beta-glucosidase (EC 3.2.1.117), encoded by now:GBF35_11770 or noa:BKM31_32915.

Phenylpropanoid biosynthesis
- beta-D-Glucosyl-2-coumarinate + H2O ⇌ 2-Coumarinate + beta-D-Glucose in the cytosol. Beta-D-Glucosyl-2-Coumarinate Glucohydrolase (EC 3.2.1.21), encoded by now:GBF35_11770 or noa:BKM31_32915.

Citrate cycle (TCA cycle)
- Succinate + Q ⇌ QH2 + Fumarate in the cytosol. Complex_II (EC 1.3.5.1), encoded by gvh:HMPREF9231_0611 or gvg:HMPREF0421_20564.
- L-Malate ⇌ H2O + Fumarate in the cytosol. Fumarate Hydratase (EC 4.2.1.2), encoded by ccv:CCV52592_0433.

Naphthalene degradation
- (2-Naphthyl)methanol + NAD ⇌ 2-Naphthaldehyde + NADH + H+ in the cytosol. Alcohol:Nad+ Oxidoreductase (EC 1.1.1.1), encoded by gvg:HMPREF0421_21285 or gvg:HMPREF0421_20841.
- 1-Naphthalenemethanol + NAD ⇌ 1-Naphthaldehyde + NADH + H+ in the cytosol. 1-Hydroxymethylnaphthalene:Nad+ Oxidoreductase (EC 1.1.1.1), encoded by gvg:HMPREF0421_21285 or gvg:HMPREF0421_20841.

Fatty Acid Degradation
- 1-Alcohol + NAD ⇌ RCHO + NADH + H+ in the cytosol. primary_alcohol:NAD+ oxidoreductase (EC 1.1.1.1, 1.1.1.71), encoded by gvg:HMPREF0421_21285 or gvg:HMPREF0421_20841.
- 2 Acetyl-CoA ⇌ CoA + Acetoacetyl-CoA in the cytosol. Acetyl-Coa C-Acyltransferase, Putative / 3-Ketoacyl-Coa Thiolase, Putative (EC 2.3.1.9), encoded by gvg:HMPREF0421_21107.

Butanoate metabolism
- Butanal + NAD + CoA ⇌ Butyryl-CoA + NADH + H+ in the cytosol. butanal dehydrogenase (EC 1.2.1.10, 1.2.1.57, 1.2.1.87), encoded by gvg:HMPREF0421_21285.
- 4-Oxobutanoate + NADH + H+ ⇌ 4-Hydroxybutanoate + NAD in the cytosol. 4-Hydroxybutanoate:NAD+ oxidoreductase (EC 1.1.1.61, 1.2.1.16), encoded by gvg:HMPREF0421_21009.

Synthesis and degradation of ketone bodies
- Acetoacetyl-CoA + H2O + Acetyl-CoA → HMG-CoA + CoA + H+ in the cytosol. Hydroxymethylglutaryl Coa Synthase, Mitochondrial (EC 2.3.3.10, 4.1.3.5), encoded by gvg:HMPREF0421_21109.

Aminoacyl-tRNA biosynthesis
- Glu-tRNA(Gln) + H2O + ATP + L-Glutamine ⇌ Gln-tRNA(Gln) + ADP + Phosphate + L-Glutamate + H+ in the cytosol. Glu-Trna(Gln):L-Glutamine Amido-Ligase(Adp-Forming) (EC 6.3.5.7), encoded by gvg:HMPREF0421_20065 or gvh:HMPREF9231_1346 or nac:AQV86_03005 or gvg:HMPREF0421_20063.
- Asn-tRNA(Asn) + ADP + Phosphate + L-Glutamate + 2 H+ ⇌ Asp-tRNA(Asn) + H2O + ATP + L-Glutamine in the cytosol. Asp-tRNA(Asn):L-glutamine amido-ligase (ADP-forming) (EC 6.3.5.6), encoded by gvg:HMPREF0421_20065 or gvh:HMPREF9231_1346 or nac:AQV86_03005 or gvg:HMPREF0421_20063.

lactose degradation II
- 3-Ketolactose + H2O ⇌ 3-Keto-beta-D-galactose + beta-D-Glucose in the cytosol. 3-Ketolactose Hydrolase (EC 3.2.1.23), encoded by gvh:HMPREF9231_1385 or lrs:PX52LOC_03356 or tit:Thit_0052 or alus:STSP2_02529.

molybdenum cofactor biosynthesis
- Molybdopterin + ATP ⇌ 5'-O-{[({[(5aR,8R,9aR)-2-amino-4-oxo-6-sulfanyl-7-sulfido-3,5,5a,8,9a,10-hexahydro-4H-pyrano[3,2-g]pteridin-8-yl]methoxy}phosphinato)oxy]phosphinato}adenosine + PPi in the cytosol. ATP:molybdopterin adenylyltransferase (EC 2.7.7.75), encoded by bbay:A4V04_07180.
- Molybdate + 5'-O-{[({[(5aR,8R,9aR)-2-amino-4-oxo-6-sulfanyl-7-sulfido-3,5,5a,8,9a,10-hexahydro-4H-pyrano[3,2-g]pteridin-8-yl]methoxy}phosphinato)oxy]phosphinato}adenosine + H+ ⇌ Mo-molybdopterin + H2O + AMP in the cytosol. Adenylyl-Molybdopterin:Molybdate Molybdate Transferase (Amp-Forming) (EC 2.10.1.1), encoded by iva:Isova_2221 or lxl:KDY119_02433 or aai:AARI_04680.

Biotin metabolism
- BIOT + ATP → Biotinyl-5-AMP + PPi in the cytosol. Biotin:CoA ligase (AMP-forming) (EC 6.2.1.11, 6.3.4.10, 6.3.4.11), encoded by dga:DEGR_01000 or gvh:HMPREF9231_1192.
- Apo-[carboxylase] + Biotinyl-5-AMP ⇌ AMP + 2 H+ + Holo-[carboxylase] in the cytosol. Biotinyl-5'-AMP:apo-[carboxylase] ligase (AMP-forming) (EC 6.3.4.10, 6.3.4.11, 6.3.4.15), encoded by dga:DEGR_01000 or gvh:HMPREF9231_1192.

enterobacterial common antigen biosynthesis
- UDP-N-acetylglucosamine + Undecaprenylphosphate ⇌ Undecaprenyl diphospho N-acetyl-glucosamine + UMP in the cytosol. Udp-N-Acetyl-D-Glucosamine:Undecaprenyl-Phosphate N-Acetyl-D-Glucosamine Phosphotransferase (EC 2.7.8.33), encoded by gvg:HMPREF0421_20944.

D-Alanine metabolism
- L-Alanine ⇌ D-Alanine in the cytosol. ALAR (EC 5.1.1.1), encoded by gvg:HMPREF0421_20911 or rrs:RoseRS_2559 or coa:DR71_1499.
- ATP + 2 D-Alanine → ADP + Phosphate + H+ + Ala-Ala in the cytosol. ALAALAr (EC 6.3.2.4), encoded by gvh:HMPREF9231_1243.

Retinol metabolism
- Retinol + NAD ⇌ Retinal + NADH + H+ in the cytosol. Retinol Dehydrogenase (EC 1.1.1.1, 1.1.1.105), encoded by gvg:HMPREF0421_20841.

Styrene degradation
- Acrylamide + H2O → Acrylate + NH3 in the cytosol. Acrylamidase (EC 3.5.1.4), encoded by lagg:B0E33_10030 or vei:Veis_0353.

Tryptophan metabolism
- Indole-3-acetamide + H2O → Indoleacetate + NH3 in the cytosol. Indole Acetamide Hydrolase (EC 3.5.1.4), encoded by lagg:B0E33_10030 or vei:Veis_0353.
- Serotonin + Acetyl-CoA → N-Acetylserotonin + CoA + H+ in the cytosol. Acetyl-CoA:aralkylamine N-acetyltransferase (EC 2.3.1.87), encoded by sff:FOB90_08355.

glycerol degradation V
- Glycerone + Phosphoenolpyruvate → Pyruvate + Glycerone-phosphate in the cytosol. Phosphoenolpyruvate:glycerone phosphotransferase (EC 2.7.1.121), encoded by labt:FIU93_29430.

Biosynthesis of ansamycins
- Aminofructose 6-phosphate + ribose-5-phosphate ⇌ Iminoerythrose 4-phosphate + Sedoheptulose7-phosphate in the cytosol. 1-deoxy-1-imino-D-erythrose 4-phosphate synthase (EC 2.2.1.1), encoded by gvh:HMPREF9231_0780 or apv:Apar_0129.

Sulfur metabolism
- Alkanesulfonate + FMNH2 + O2 ⇌ Sulfite + H2O + FMN + RCHO in the cytosol. alkanesulfonate, reduced-FMN:oxygen oxidoreductase (EC 1.14.14.5), encoded by pam:PANA_1376.

Limonene and pinene degradation
- (4S,7R)-4-Isopropenyl-7-methyl-2-oxo-oxepanone + H2O → (3S)-6-Hydroxy-3-isopropenyl-heptanoate + H+ in the cytosol. 4-isopropenyl-7-methyloxepan-2-one lactonohydrolase (EC 3.1.1.83), encoded by lmoi:VV02_08280.

Caprolactam degradation
- 2-Oxepanone + H2O → 6-Hydroxyhexanoate + H+ in the cytosol. epsilon-Caprolactone lactonohydrolase (EC 3.1.1.-, 3.1.1.17), encoded by lmoi:VV02_08280.

Inositol phosphate metabolism
- Inositol 1-phosphate + H2O → L-Inositol + Phosphate in the cytosol. 1D-myo-Inositol 1-phosphate phosphohydrolase (EC 3.1.3.25), encoded by gvg:HMPREF0421_20796.
- Inositol 4-phosphate + H2O → Phosphate + L-Inositol in the cytosol. 1D-myo-Inositol 4-phosphate phosphohydrolase (EC 3.1.3.25), encoded by gvg:HMPREF0421_20796.

superpathway of seleno-compound metabolism
- O-Acetyl-L-serine + Selenide ⇌ Selenocysteine + Acetate in the cytosol. O3-Acetyl-L-serine acetate-lyase (adding hydrogen sulfide) (EC 2.5.1.47), encoded by pfla:Pflav_073950 or gvh:HMPREF9231_0553.

Steroid hormone biosynthesis
- Estrone 3-sulfate + H2O → Estrone + Sulfate + H+ in the cytosol. Estrone 3-sulfate sulfohydrolase (EC 3.1.6.1, 3.1.6.2), encoded by vir:X953_15095.

cyanate degradation
- H+ + H2CO3 ⇌ H2O + CO2 in the cytosol. Carbonic acid hydro-lyase (EC 4.2.1.1), encoded by gvg:HMPREF0421_20156.

Butirosin and neomycin biosynthesis
- NADPH + FMN + H+ ⇌ NADP + FMNH2 in the cytosol. FMN reductase (EC 1.5.1.-, 1.5.1.29, 1.5.1.38), encoded by gvg:HMPREF0421_20229.

Ascorbate and aldarate metabolism
- L-Ascorbate + Protein N-pros-phosphohistidine ⇌ L-Ascorbate 6-phosphate + Protein histidine in the cytosol. rxn07486 (EC 2.7.1.69), encoded by gvh:HMPREF9231_0676.

Fatty acid elongation
- Acetyl-CoA + Butyryl-CoA ⇌ 3-Oxohexanoyl-CoA + CoA in the cytosol. Acetyl-Coa C-Acyltransferase, Putative / 3-Ketoacyl-Coa Thiolase, Putative (EC 2.3.1.16, 2.3.1.9), encoded by gvg:HMPREF0421_21107.
- H2O + Palmitoyl-CoA → CoA + H+ + Palmitate in the cytosol. Palmitoyl-Coa Deacylase (EC 3.1.2.2, 3.1.2.22), encoded by sper:EW093_07135.

Histidine metabolism
- imidazole acetol-phosphate + L-Glutamate ⇌ L-histidinol-phosphate + 2-Oxoglutarate in the cytosol. 5-Amino-2-oxopentanoate:2-oxoglutarate aminotransferase (EC 2.6.1.9), encoded by gvg:HMPREF0421_21299.

S-methyl-5'-thioadenosine degradation III
- H2O + H+ + 5-Methylthioadenosine ⇌ 5'-Deoxy-5'-methylthioinosine + NH3 in the cytosol. S-Methyl-5'-Thioadenosine Amidohydrolase (EC 3.5.4.31), encoded by ddl:Desdi_2652.

ribose phosphorylation
- Ribose ⇌ beta-D-Ribofuranose in the cytosol. D-Ribose Pyranase (EC 5.-.-.-, 5.4.99.-, 5.4.99.62), encoded by gvg:HMPREF0421_20201.

Glutathione metabolism
- R-S-Cysteinylglycine + H2O ⇌ R-S-Alanine + Glycine in the cytosol. Cytosol Aminopeptidase (EC 3.4.11.1, 3.4.11.2, 3.4.11.23), encoded by gvg:HMPREF0421_21190.
- Cys-Gly + H2O ⇌ Glycine + L-Cysteine in the cytosol. L-cysteinylglycine dipeptidase (EC 3.4.11.1, 3.4.11.2, 3.4.11.23), encoded by gvg:HMPREF0421_21190.

Chlorocyclohexane and chlorobenzene degradation
- Chloroacetic acid + H2O ⇌ Cl- + H+ + Glycolate in the cytosol. Chloroacetic acid halidohydrolase (EC 3.8.1.2, 3.8.1.3), encoded by gvg:HMPREF0421_20683.

assimilatory sulfate reduction II
- 6 Oxidized-ferredoxins + 3 H2O + H2S ⇌ 6 Reduced-ferredoxins + 6 H+ + Sulfite in the cytosol. SULFITE-REDUCTASE-FERREDOXIN-RXN (EC 1.8.7.1), no gene assigned.

indole-3-acetate degradation
- NADH-P-OR-NOP + O2 + 3 H+ + Anthranilate ⇌ Catechol + NAD(P)+ + CO2 + NH3 in the cytosol. Anthranilate Hydroxylase (EC 1.14.12.1), no gene assigned.

L-methionine biosynthesis IV (archaea)
- 3 H+ + H2S + L-Aspartate4-semialdehyde + 2 Reduced-ferredoxins ⇌ H2O + Homocysteine + 2 Oxidized-ferredoxins in the cytosol. rxn41427_c (EC 2.8.1.m), no gene assigned.

hypotaurine degradation
- Hypotaurine + Pyruvate ⇌ 2-sulfinoacetaldehyde + L-Alanine in the cytosol. rxn42436_c (EC 2.6.1.77), no gene assigned.
- H2O + 2-sulfinoacetaldehyde ⇌ Acetaldehyde + Sulfite in the cytosol. rxn44232_c, no gene assigned.

archaetidylserine and archaetidylethanolamine biosynthesis
- (2S)-2,3-bis{[(3R,7R,11R)-3,7,11,15-tetramethylhexadecyl]oxy}propyl phosphate + 8 NAD(P)+ ⇌ 2,3-Bis-O-(geranylgeranyl)glycerol 1-phosphate + 8 H+ + 8 NADH-P-OR-NOP in the cytosol. rxn46348_c (EC 1.3.1.101), no gene assigned.
- 16 Oxidized-ferredoxins + (2S)-2,3-bis{[(3R,7R,11R)-3,7,11,15-tetramethylhexadecyl]oxy}propyl phosphate ⇌ 16 H+ + 2,3-Bis-O-(geranylgeranyl)glycerol 1-phosphate + 16 Reduced-ferredoxins in the cytosol. rxn45744_c, no gene assigned.

pyoverdine I biosynthesis
- L-2,4-Diaminobutyrate + 2 N5-formyl-N5-hydroxy-L-ornithine + 11 ATP + L-Glutamate + L-Lysine + L-Arginine + 2 L-Serine + L-Tyrosine + 2 L-Threonine ⇌ ferribactin + H2O + 11 PPi + 11 AMP + 22 H+ in the cytosol. rxn42091_c, no gene assigned.
- 2 N5-formyl-N5-hydroxy-L-ornithine + L-Glutamate + L-Lysine + L-Arginine + 2 L-Serine + L-Tyrosine + 2 L-Threonine + L-2,4-Diaminobutyrate ⇌ ferribactin + 12 H2O in the cytosol. RXN-11126, no gene assigned.

Carotenoid biosynthesis
- Dehydrosqualene → 4,4'-Diaponeurosporene + 6 H+ in the cytosol. 4,4'-Diapophytoene:Fad Oxidoreductase (EC 1.3.8.2), no gene assigned.
- 3 FADH2 + 4,4'-Diaponeurosporene → 3 FAD + Dehydrosqualene in the cytosol. 4,4'-Diapophytoene:Fad Oxidoreductase (EC 1.3.8.o), no gene assigned.

fructoselysine and psicoselysine degradation
- fructoselysine + ATP ⇌ Fructoselysine 6-phosphate + ADP + H+ in the cytosol. rxn11510 (EC 2.7.1.-, 2.7.1.218), no gene assigned.

cellulose degradation I (cellulosome)
- Cellotetraose + 3 H2O ⇌ 4 D-Glucose in the cytosol. rxn46555_c, no gene assigned.

poly(ribitol phosphate) wall teichoic acid biosynthesis I (B. subtilis)
- Undecaprenyl diphospho N-acetyl-glucosamine + UDP-N-acetyl-D-mannosamine ⇌ N-Acetyl-beta-D-mannosaminyl-1,4-N-acetyl-D- glucosaminyldiphosphoundecaprenol + UDP in the cytosol. Udp-N-Acetyl-D-Mannosamine:N-Acetyl-Beta-D-Glucosaminyldiphosphoundecaprenol Beta-1,4-N-Acetylmannosaminyltransferase (EC 2.4.1.187), no gene assigned.

beta-Alanine metabolism
- L-Alanine + 3-Oxopropanoate ⇌ Pyruvate + beta-Alanine in the cytosol. L-Alanine:3-oxopropanoate aminotransferase (EC 2.6.1.18), no gene assigned.

superpathway of ergosterol biosynthesis I
- 2 Farnesyldiphosphate + NADH-P-OR-NOP ⇌ 2 PPi + H+ + Supraene + NAD(P)+ in the cytosol. squalene synthase (EC 2.5.1.21), no gene assigned.

hydrogen production I
- NAD + 2 H2 + 2 Oxidized-ferredoxins ⇌ NADH + 3 H+ + 2 Reduced-ferredoxins in the cytosol. bifurcating [FeFe] hydrogenase (EC 1.12.1.4), no gene assigned.

1,3-propanediol biosynthesis (engineered)
- D-Glucose [extracellular] + H+ [extracellular] ⇌ D-Glucose [cytosol] + H+ [cytosol]. D-glucose transport in via proton symport, no gene assigned.

iron reduction and absorption
- 2 Fe2+ [extracellular] ⇌ 2 Fe2+ [cytosol]. RXN-9458.ce, no gene assigned.